Manihot_esculenta_SEED_model (dengxiao01/model_contorl): suberin monomers biosynthesis
Organism: Manihot esculenta
6 reactions and 9 genes.
The model file names no subsystems; reactions are grouped by the subsystem or pathway that their identifiers have in BiGG, VMH, KEGG or MetaCyc, so a group may be only a fragment of its pathway.

- Feruloyl-CoA + Tyramine → CoA + H+ + N-Feruloyltyramine in the cytosol_0. Feruloyl-CoA:tyramine N-(hydroxycinnamoyl)transferase (EC 2.3.1.110), encoded by cassava4.1_015294m or cassava4.1_015314m or cassava4.1_015293m or cassava4.1_033642m.
- H2O + cis-octadec-9-enoyl-coa → CoA + H+ + Oleate in the peroxisome_0. acyl-coa thiolase (c18:1(c9)) (EC 3.1.2.-, 3.1.2.2), encoded by cassava4.1_032681m or cassava4.1_008303m.
- NADPH + O2 + H+ + 4-Coumarate → H2O + NADP + Caffeate in the cytosol_0. RXN-1103, encoded by cassava4.1_005910m.
- NADPH + O2 + H+ + 4-Coumarate → H2O + NADP + Caffeate in the endoplasmic_Reticulum_0. RXN-1103, encoded by cassava4.1_005910m.
- NADP + (9Z)-18-hydroxyoctadec-9-enoate ⇌ NADPH + H+ + 18-Oxooleate in the cytosol_0. RXN-2121 (EC 1.1.1.-), encoded by cassava4.1_003829m or cassava4.1_004024m.
- H2O + NADP + 18-Oxooleate ⇌ NADPH + 2 H+ + 1,18-9Z-octadecenedioic acid in the cytosol_0. RXN-2122 (EC 1.2.1.-), encoded by unknown gene.